iCN718 strain model 470.774: Porphyrin and chlorophyll metabolism
Organism: Acinetobacter baumannii strain 470.774
20 reactions and 13 genes.

1. Glutamyl-tRNA reductase (GLUTRR), EC 1.2.1.70
   L-Glutamyl-tRNA(Glu) + H+ + NADPH → L-Glutamate 1-semialdehyde + NADP+ + TRNA (Glu)  (cytosol)
   Genes: ABAYE2976

2. Glutamate-1-semialdehyde aminotransferase (G1SAT), EC 5.4.3.8
   L-Glutamate 1-semialdehyde → 5-Amino-4-oxopentanoate  (cytosol)
   Genes: ABAYE1011

3. Porphobilinogen synthase (PPBNGS), EC 4.2.1.24
   2 5-Amino-4-oxopentanoate → 2 H2O + H+ + Porphobilinogen  (cytosol)
   Genes: ABAYE2909

4. Hydroxymethylbilane synthase (HMBS), EC 2.5.1.61, 4.3.1.8
   H2O + 4 Porphobilinogen → Hydroxymethylbilane + 4 Ammonium  (cytosol)
   Genes: ABAYE3508

5. Uroporphyrinogen-III synthase (UPP3S), EC 4.2.1.75
   Hydroxymethylbilane → H2O + Uroporphyrinogen III  (cytosol)
   Genes: ABAYE3507

6. Uroporphyrinogen methyltransferase (UPP3MT), EC 2.1.1.107
   2 S-Adenosyl-L-methionine + Uroporphyrinogen III ⇌ 2 S-Adenosyl-L-homocysteine + Dihydrosirohydrochlorin + H+  (cytosol)
   Genes: ABAYE0758

7. PC2DHG
   Dihydrosirohydrochlorin + H+ + NADP+ → NADPH + Sirohydrochlorin  (cytosol)
   Genes: ABAYE0758

8. Sirohydrochlorin ferrochelatase (SHCHF), EC 4.99.1.4
   Fe2+ + Sirohydrochlorin → 3 H+ + Siroheme C42H36FeN4O16  (cytosol)
   Genes: ABAYE0758

9. Uroporphyrinogen decarboxylase (uroporphyrinogen III) (UPPDC1), EC 4.1.1.37
   4 H+ + Uroporphyrinogen III → 4 CO2 + Coproporphyrinogen III  (cytosol)
   Genes: ABAYE1106

10. Oxygen Independent coproporphyrinogen-III oxidase (CPPPGO2), EC 1.3.98.3, 1.3.99.22
   2 S-Adenosyl-L-methionine + Coproporphyrinogen III → 2 CO2 + 2 5'-Deoxyadenosine + 2 L-Methionine + Protoporphyrinogen IX  (cytosol)
   Genes: ABAYE3379

11. Ferrochelatase (FCLT), EC 4.99.1.1
   Fe2+ + Protoporphyrin → 2 H+ + Protoheme C34H30FeN4O4  (cytosol)
   Genes: ABAYE3393

12. Heme O synthase (HEMEOS), EC 2.5.1.-
   Farnesyl diphosphate + H2O + Protoheme C34H30FeN4O4 ⇌ Heme O C49H56FeN4O5 + Diphosphate  (cytosol)
   Genes: ABAYE1385

13. Cob(I)alamin adenosyltransferase (CBLAT), EC 2.5.1.17
   ATP C10H12N5O13P3 + Cob(I)alamin + H+ → Adenosylcobalamin + Inorganic triphosphate  (cytosol)
   Genes: ABAYE0605

14. Cobinamide adenyltransferase (CBIAT), EC 2.5.1.17
   ATP C10H12N5O13P3 + Cobinamide + H+ ⇌ Adenosyl cobinamide + Inorganic triphosphate  (cytosol)
   Genes: ABAYE0605

15. Adenosyl cobinamide kinase (ADOCBIK), EC 2.7.1.156
   Adenosyl cobinamide + ATP C10H12N5O13P3 → Adenosyl cobinamide phosphate + ADP C10H12N5O10P2 + H+  (cytosol)
   Genes: ABAYE1994

16. Adenosyl cobinamide phosphate guanyltransferase (ACBIPGT), EC 2.7.7.62
   Adenosyl cobinamide phosphate + GTP C10H12N5O14P3 + H+ → Adenosine-GDP-cobinamide + Diphosphate  (cytosol)
   Genes: ABAYE1994

17. Adenosylcobalamin 5'-phosphate synthase (ADOCBLS), EC 2.7.8.26
   Adenosine-GDP-cobinamide + N1-(alpha-D-ribosyl)-5,6-dimethylbenzimidazole → Adenosylcobalamin + GMP C10H12N5O8P + H+  (cytosol)
   Genes: ABAYE1990

18. GDOCBIK
   Adenosyl cobinamide + GTP C10H12N5O14P3 → Adenosyl cobinamide phosphate + GDP C10H12N5O11P2 + H+  (cytosol)
   Genes: ABAYE1994

19. Cob(I)yrinic acid a,c-diamide adenosyltransferase (CYRDAAT), EC 2.5.1.17
   ATP C10H12N5O13P3 + Cob(I)yrinate a,c diamide + H+ ⇌ Adenosyl cobyrinate diamide + Inorganic triphosphate  (cytosol)
   Genes: ABAYE0605

20. Uroporphyrinogen decarboxylase (uroporphyrinogen I) (UPPDC2), EC 4.1.1.37
   4 H+ + Uroporphyrinogen I ⇌ 4 CO2 + Coproporphyrinogen I  (cytosol)
   Genes: ABAYE1106